mergedModel (LewisLabUCSD/celegans_reconciliation): sphingolipid metabolism
Organism: Caenorhabditis elegans
20 reactions and 32 genes.

1. Galactosylceramidase (R_GALACTOSYLCERAMIDASE_RXN_c)
   H2O + cerebroside <=> D-Galactose + sphingosine-containing ceramide  (cytosol)
   Genes: C29E4.10 [WBGene00016207]
   Note: Synonyms: Galactocerebroside beta-galactosidase, Galactosylceramide beta-galactosidase, Galcerase, Galactocerebrosidase
proteins: C29E4.10
citations:

2. Glucosylceramidase (R_GLUCOSYLCERAMIDASE_RXN_c)
   H2O + D-glucosyl-N-acylsphingosine <=> Beta-D-glucose + sphingosine-containing ceramide + ceramide  (cytosol)
   Genes: (gba-3 [WBGene00008706]) or (gba-1 [WBGene00016335]) or (R08F11.1 [WBGene00019965]) or (gba-4 [WBGene00021160]) or (gba-2 [WBGene00016340])
   Note: Synonyms: D-glucosyl-N-acylsphingosine glucohydrolase, Acid beta-glucosidase, beta-glucocerebrosidase
proteins: MONOMER909-1726, MONOMER909-3899, R08F11.1, Y4C6B.6, C33C12.8
citations:

3. Sphingomyelin phosphodiesterase (R_SPHINGOMYELIN_PHOSPHODIESTERASE_RXN_c)
   Choline phosphate + H+ + sphingosine-containing ceramide => H2O + Sphingomyelin  (cytosol)
   Genes: (asm-3 [WBGene00000213]) or (asm-2 [WBGene00000212]) or (asm-1 [WBGene00000211])
   Note: Synonyms: Neutral sphingomyelinase, Acid sphingomyelinase
proteins: W03G1.7, ZK455.4, B0252.2
citations:

4. ceramide glucosyltransferase (R_CERAMIDE_GLUCOSYLTRANSFERASE_RXN_c)
   H+ + UDPglucose + sphingosine-containing ceramide => UDP + D-glucosyl-N-acylsphingosine  (cytosol)
   Genes: (cgt-3 [WBGene00019127]) or (cgt-2 [WBGene00017625]) or (cgt-1 [WBGene00011517])
   Note: Synonyms: UDP-glucose:ceramide glucosyltransferase, ceramide:UDP-Glc glucosyltransferase, uridine diphosphoglucose-ceramide                          glucosyltransferase, ceramide:UDP-glucose glucosyltransferase, glucosylceramide synthase
proteins: MONOMER909-3716, F20B4.6, T06C12.10
citations:

5. Ceramide kinase (R_CERAMIDE_KINASE_RXN_c)
   ATP + sphingosine-containing ceramide => ADP + ceramide 1-phosphate  (cytosol)
   Genes: cerk-1 [WBGene00020398]
   Note: Synonyms: Acylsphingosine kinase
proteins: T10B11.2
citations:

6. Ceramidase (R_CERAMIDASE_RXN_c)
   H2O + H+ + sphingosine-containing ceramide => Sphingosine + R total  (cytosol)
   Genes: (asah-2 [WBGene00009192]) or (asah-1 [WBGene00010769])
   Note: Synonyms: Acylsphingosine deacylase
proteins: F27E5.1, K11D2.2
citations:

7. Sphingosine N-acyltransferase (R_SPHINGOSINE_N_ACYLTRANSFERASE_RXN_c)
   Sphingosine + R total Coenzyme A => CoA + sphingosine-containing ceramide  (cytosol)
   Genes: (lagr-1 [WBGene00006505]) or (hyl-1 [WBGene00002043]) or (hyl-2 [WBGene00002044])
   Note: Synonyms: none
proteins: Y6B3B.10, C09G4.1, K02G10.6
citations:

8. Sphingomyelin synthase (R_2_7_8_27_RXN_c)
   Phosphatidylcholine + sphingosine-containing ceramide => 1,2-diacylglycerol + Sphingomyelin  (cytosol)
   Genes: (sms-3 [WBGene00004894]) or (sms-2 [WBGene00004893]) or (sms-1 [WBGene00004892])
   Note: Synonyms: none
proteins: Y22D7AL.8, F53H8.4, H21P03.3
citations:

9. SPHK21 c (R_SPHK21_c)
   ATP + Sphingosine => 2 H+ + ADP + Sphingosine 1-phosphate  (cytosol)
   Genes: sphk-1 [WBGene00007918]
   Note: Synonyms: none
proteins: C34C6.5
citations:

10. sphinganine 1-phosphatase (R_SBPP3_c), EC 3.1.3.4
   H2O + Sphingosine 1-phosphate => Phosphate + Sphingosine  (cytosol)
   Genes: plpp-1.3 [WBGene00008749] or plpp-1.1 [WBGene00018756] or plpp-1.2 [WBGene00020895]
   Note: Synonyms: none
citations:

11. RXN3DJ 11230 c (R_RXN3DJ_11230_c)
   Sphingosine 1-phosphate => 2-trans-Hexadecenal + Ethanolamine phosphate  (cytosol)
   Genes: (spl-2 [WBGene00006418]) or (spl-1 [WBGene00004981])
   Note: Synonyms: none
proteins: B0222.4, Y66H1B.4
citations:

12. 2-hexadecenal reductase (R_2_HEXADECENAL_REDUCTASE_RXN_c)
   2-trans-Hexadecenal + H+ + NADPH => Hexadecanal + NADP+  (cytosol)
   Note: Synonyms: 2-alkenal reductase
citations:

13. RXN909 156 c (R_RXN909_156_c)
   Ethanolamine phosphate + Hexadecanal => Sphinganine 1-phosphate  (cytosol)
   Genes: (spl-2 [WBGene00006418]) or (spl-1 [WBGene00004981])
   Note: Synonyms: none
proteins: B0222.4, Y66H1B.4
citations:

14. Glucosylceramidase (R_GLUCOSYLCERAMIDASE_RXN_m)
   H2O + D-glucosyl-N-acylsphingosine <=> Beta-D-glucose + sphingosine-containing ceramide + ceramide  (mitochondrion)
   Genes: (hpo-13 [WBGene00013670]) or (R08F11.1 [WBGene00019965])
   Note: Synonyms: D-glucosyl-N-acylsphingosine glucohydrolase, Acid beta-glucosidase, beta-glucocerebrosidase
proteins: MONOMER909-4016, R08F11.1
citations:

15. Serine C-palmitoyltransferase (R_SERPT_c), EC 2.3.1.50
   H+ + L-serine + Palmitoyl-CoA (n-C16:0CoA) => CO2 + 3-Dehydrosphinganine + CoA  (cytosol)
   Genes: (sptl-3 [WBGene00011932] and sptl-1 [WBGene00016020]) or (sptl-2 [WBGene00018398] and sptl-1 [WBGene00016020])
   Note: Synonyms: none
proteins: T22G5.5, MONOMER909-3973, MONOMER909-1461
citations:

16. 3-dehydrosphinganine reductase (R_3DSPHR_c), EC 1.1.1.102
   H+ + 3-Dehydrosphinganine + NADPH => NADP+ + Sphinganine  (cytosol)
   Genes: TBD
   Note: Synonyms: none
citations:

17. RXN3DJ 118 c (R_RXN3DJ_118_c)
   R total Coenzyme A + Sphinganine => CoA + dihydroceramide  (cytosol)
   Genes: (lagr-1 [WBGene00006505]) or (hyl-2 [WBGene00002044]) or (hyl-1 [WBGene00002043])
   Note: Synonyms: none
proteins: Y6B3B.10, K02G10.6, C09G4.1
citations:

18. RXN3DJ 11100 c (R_RXN3DJ_11100_c)
   dihydroceramide => sphingosine-containing ceramide  (cytosol)
   Note: Synonyms: none
citations:

19. Glucosylceramidase (R_GLUCOSYLCERAMIDASE_RXN_n)
   H2O + D-glucosyl-N-acylsphingosine <=> Beta-D-glucose + sphingosine-containing ceramide + ceramide  (nucleus)
   Genes: hpo-13 [WBGene00013670]
   Note: Synonyms: D-glucosyl-N-acylsphingosine glucohydrolase, Acid beta-glucosidase, beta-glucocerebrosidase
proteins: MONOMER909-4016
citations:

20. ceramide glucosyltransferase (R_CERAMIDE_GLUCOSYLTRANSFERASE_RXN_n)
   H+ + UDPglucose + sphingosine-containing ceramide => UDP + D-glucosyl-N-acylsphingosine  (nucleus)
   Genes: cgt-1 [WBGene00011517]
   Note: Synonyms: UDP-glucose:ceramide glucosyltransferase, ceramide:UDP-Glc glucosyltransferase, uridine diphosphoglucose-ceramide                          glucosyltransferase, ceramide:UDP-glucose glucosyltransferase, glucosylceramide synthase
proteins: T06C12.10
citations:

Genes: C29E4.10, hpo-13, R08F11.1, gba-3, gba-1, gba-4, gba-2, asm-3, asm-2, asm-1, plpp-1.3, plpp-1.1, plpp-1.2, spl-2, spl-1, cgt-1, cgt-3, cgt-2, cerk-1, sptl-3, sptl-1, sptl-2, asah-2, asah-1, lagr-1, hyl-1, hyl-2, sphk-1, sms-3, sms-2, sms-1, TBD